Generated by homology with MetaCyc database (JunGeng/Microbiota-D3): mixed acid fermentation
Organism: Eubacterium limosum
8 reactions and 9 genes.

1. fumarase;fumarate hydratase;fumarase C;fumarase A;fumarase B (FUMHYDR-RXN), EC 4.2.1.2
   (S)-malate ⇌ fumarate + H2O  (system)
   Genes: B2M23_RS15620

2. citrate synthase (CITSYN-RXN), EC 2.3.3.16, 2.3.3.1
   acetyl-CoA + oxaloacetate + H2O → citrate + CoA + H+  (system)
   Genes: B2M23_RS17955

3. citrate hydro-lyase;citrate dehydratase;citrate hydro-lyase (cis-aconitate-forming);aconitase;aconitate hydratase;Cytoplasmic aconitate hydratase (ACONITATEDEHYDR-RXN)
   citrate ⇌ cis-aconitate + H2O  (system)
   Genes: B2M23_RS07185

4. D-threo-isocitrate hydro-lyase (cis-aconitate-forming);aconitate hydratase;aconitase (ACONITATEHYDR-RXN)
   cis-aconitate + H2O ⇌ D-threo-isocitrate  (system)
   Genes: B2M23_RS07185

5. acetate kinase (ACETATEKIN-RXN), EC 2.7.2.1
   acetate + ATP ⇌ acetyl phosphate + ADP  (system)
   Genes: B2M23_RS13280 or B2M23_RS14445

6. phosphate acetyltransferase;phosphotransacetylase (PHOSACETYLTRANS-RXN), EC 2.3.1.8
   acetyl-CoA + phosphate ⇌ acetyl phosphate + CoA  (system)
   Genes: WP_038352560.1 or pduL

7. pyruvate kinase (PEPDEPHOS-RXN), EC 2.7.1.40
   ADP + phosphoenolpyruvate + H+ → ATP + pyruvate  (system)
   Genes: pyk

8. D-lactate dehydrogenase (DLACTDEHYDROGNAD-RXN), EC 1.1.1.28
   NADH + H+ + pyruvate → (R)-lactate + NAD+  (system)
   Genes: B2M23_RS09905